IMP synthesis in an organism or community that the file does not name
Subsystem of Model Exported from COBRA Toolbox (emilpaulitz/PCM), a genome-scale metabolic model of an organism or community that the file does not name. It holds 7 reactions and 7 genes.

- 10-Formyltetrahydrofolate + 5-amino-1-(5-phospho-D-ribosyl)imidazole-4-carboxamide => 5,6,7,8-Tetrahydrofolate + 5-Formamidoimidazole-4-carboxamide ribotide in the chloroplast. AICAR transformylase (EC 2.1.2.3), encoded by ATws_4_2G33770.
- Adenosine 5-triphosphate + Glycine + 5-phospho-beta-D-ribosylaminium => Adenosine 5-diphosphate + Orthophosphate + H+, proton + 5-phosphoribosylglycineamide in the chloroplast. PRAM_GAR lygase (EC 6.3.4.13), encoded by ATws_4_1G18800.
- 10-Formyltetrahydrofolate + 5-phosphoribosylglycineamide => H+, proton + 5,6,7,8-Tetrahydrofolate + 5-phosphoribosyl-formylglycinamide in the chloroplast. MTHF_nfgar formyltransferase (EC 2.1.2.2), encoded by ATws_4_1G38010.
- H2O, water + Adenosine 5-triphosphate + Glutamine + 5-phosphoribosyl-formylglycinamide => Adenosine 5-diphosphate + Orthophosphate + Glutamate + H+, proton + 5-phosphoribosyl-N-formyl glycineamidine in the chloroplast. FGAM_L-glutamate amido-ligase (EC 6.3.5.3), encoded by ATws_4_1G67010.
- Adenosine 5-triphosphate + 5-phosphoribosyl-N-formyl glycineamidine => Adenosine 5-diphosphate + Orthophosphate + H+, proton + 5-Aminoimidazole ribonucleotide in the chloroplast. 2-Formamido-5-phospo-ribosyl acetamide cyclo-ligase (EC 6.3.3.1), encoded by ATws_4_3G50250.
- 5-Aminoimidazole ribonucleotide + CO2, carbon dioxide => H+, proton + 5-amino-1-(5-phosphonato-D-ribosyl)imidazolium-4-carboxylate in the chloroplast. PIMCAR carboxy-lyase (EC 4.1.1.21), encoded by ATws_4_2G36280.
- Adenosine 5-triphosphate + Aspartate + 5-amino-1-(5-phosphonato-D-ribosyl)imidazolium-4-carboxylate => Adenosine 5-diphosphate + Orthophosphate + 2 H+, proton + (2S)-2-[5-amino-1-(5-O-phosphonato-beta-D-ribosyl)imidazole-4-carboxamido]succinate in the chloroplast. SAICAR synthetase (EC 6.3.2.6), encoded by ATws_4_3G30250.

Genes: ATws_4_2G33770, ATws_4_1G67010, ATws_4_3G50250, ATws_4_1G38010, ATws_4_2G36280, ATws_4_1G18800, ATws_4_3G30250